One subsystem of AGORA2 Megasphaera nov ERR1022370, a genome-scale metabolic model of Megasphaera nov ERR1022370, version 2.01: 6 reactions and 17 genes.
Reactions are grouped by the subsystem they have in other AGORA2 strains.

- 4-Hydroxybutyryl-CoA <-> 3-Butenoyl-CoA + H2O in the cytoplasm. 3-hydroxybutyryl-CoA dehydratase (EC 4.2.1.55), encoded by ERR1022370.contigs.RAST.CDS.2167.
- 3-Butenoyl-CoA <-> crotonoyl-CoA(4-) in the cytoplasm. Vinylacetyl-CoA delta3-delta2-isomerase (EC 5.3.3.3), encoded by ERR1022370.contigs.RAST.CDS.2167.
- crotonoyl-CoA(4-) + H+ + NADH <-> Butanoyl-CoA + NAD+ in the cytoplasm. acyl-CoA dehydrogenase (butanoyl-CoA) (EC 1.3.8.1), encoded by ERR1022370.contigs.RAST.CDS.2354 or ERR1022370.contigs.RAST.CDS.971 or ERR1022370.contigs.RAST.CDS.634 or ERR1022370.contigs.RAST.CDS.2435 or ERR1022370.contigs.RAST.CDS.2067 or ERR1022370.contigs.RAST.CDS.1435 or ERR1022370.contigs.RAST.CDS.70 or ERR1022370.contigs.RAST.CDS.1007.
- Acetate + Butanoyl-CoA <-> Acetyl-CoA + Butyrate in the cytoplasm. Acetyl-CoA:butyrate-CoA transferase, reversible (EC 2.8.3.8), encoded by (ERR1022370.contigs.RAST.CDS.1098 or ERR1022370.contigs.RAST.CDS.639 or ERR1022370.contigs.RAST.CDS.26 or ERR1022370.contigs.RAST.CDS.646 or ERR1022370.contigs.RAST.CDS.643 or ERR1022370.contigs.RAST.CDS.650) and unknown gene.
- Acetoacetyl-CoA + Acetate <-> Acetoacetate + Acetyl-CoA in the cytoplasm. Acetyl-CoA:acetoacetyl-CoA transferase, reversible (EC 2.8.3.8), encoded by unknown gene and (ERR1022370.contigs.RAST.CDS.1098 or ERR1022370.contigs.RAST.CDS.639 or ERR1022370.contigs.RAST.CDS.646 or ERR1022370.contigs.RAST.CDS.26 or ERR1022370.contigs.RAST.CDS.643 or ERR1022370.contigs.RAST.CDS.650).
- Acetoacetyl-CoA + H+ + NADPH -> (S)-3-hydroxybutanoyl-CoA(4-) + NADP+ in the cytoplasm. acetoacetyl-CoA reductase reversible, encoded by ERR1022370.contigs.RAST.CDS.1940 or ERR1022370.contigs.RAST.CDS.1978.

Subsystem: Butanoate metabolism